Pseudomonas fluorescens PfO-1 SEED model (ModelSEED/ProjectNotebooks): Common Pathway For Synthesis of Aromatic Compounds (DAHP synthase to chorismate)
Organism: Pseudomonas fluorescens
7 reactions and 13 genes.

reaction | equation | compartment | EC | gene rule | PMID
rxn01332: Phosphoenolpyruvate:D-erythrose-4-phosphate | H2O + Phosphoenolpyruvate + D-Erythrose4-phosphate => Phosphate + H+ + DAHP | cytosol | 2.5.1.54 | peg.3162 or peg.3427 or peg.3490 or peg.3698 | -
rxn02212: 2-Dehydro-3-deoxy-D-arabino-heptonate 7-phosphate phosphate-lyase | DAHP => Phosphate + H+ + 5-Dehydroquinate | cytosol | 4.2.3.4 | peg.2007 | -
rxn02213: 3-Dehydroquinate hydro-lyase | 5-Dehydroquinate => H2O + 3-Dehydroshikimate | cytosol | 4.2.1.10 | peg.302 or peg.5063 | -
rxn01740: Shikimate:NADP+ 5-oxidoreductase | NADP + Shikimate <=> NADPH + H+ + 3-Dehydroshikimate | cytosol | 1.1.1.25 | peg.10 or peg.3131 or peg.5064 | -
rxn01739: ATP:shikimate 3-phosphotransferase | ATP + Shikimate <=> ADP + 3-phosphoshikimate | cytosol | 2.7.1.71 | peg.2006 | -
rxn02476: Phosphoenolpyruvate:3-phosphoshikimate | Phosphoenolpyruvate + 3-phosphoshikimate <=> Phosphate + H+ + 5-O--1-Carboxyvinyl-3-phosphoshikimate | cytosol | 2.5.1.19 | peg.3160 | -
rxn01255: 5-O-(1-Carboxyvinyl)-3-phosphoshikimate phosphate-lyase | 5-O--1-Carboxyvinyl-3-phosphoshikimate => Phosphate + H+ + Chorismate | cytosol | 4.2.3.5 | peg.1823 | -